One subsystem of KBase model GCF_000176915.2, a genome-scale metabolic model of Pseudodesulfovibrio aespoeensis Aspo-2: 5 reactions and 8 genes.
The model file names no subsystems; reactions are grouped by the subsystem or pathway that their identifiers have in BiGG, VMH, KEGG or MetaCyc, so a group may be only a fragment of its pathway.

1. carbonate hydro-lyase (carbon-dioxide-forming), EC 4.2.1.1
   H+ + H2CO3 <=> H2O + CO2  (cytosol)
   Genes: DAES_RS07810

2. ammonia:ferricytochrome-c oxidoreductase, EC 1.7.2.2
   2 H2O + NH3 + 6 Cytochrome c3+ <=> 8 H+ + Nitrite + 6 Cytochrome c2+  (cytosol)
   Genes: DAES_RS16310

3. ammonium-hydroxide:NADP+ oxidoreductase, EC 1.6.6.-, 1.7.1.15, 1.7.1.4
   3 NADH + 5 H+ + Nitrite => 2 H2O + 3 NAD + NH3  (cytosol)
   Genes: DAES_RS07660 or (DAES_RS07315 and DAES_RS07665)

4. Nitrite reductase (NAD(P)H), EC 1.7.1.4
   3 NADPH + 5 H+ + Nitrite => 2 H2O + 3 NADP + NH3  (cytosol)
   Genes: DAES_RS07660 or (DAES_RS07315 and DAES_RS07665)

5. reduced ferredoxin:dinitrogen oxidoreductase (ATP-hydrolysing), EC 1.18.6.1
   16 H2O + 16 ATP + N2 + 8 Reducedferredoxin <=> 16 ADP + 16 Phosphate + 2 NH3 + 6 H+ + 8 Oxidizedferredoxin + H2  (cytosol)
   Genes: DAES_RS05120 or DAES_RS05125 or DAES_RS05105

Genes: DAES_RS07660, DAES_RS07315, DAES_RS07665, DAES_RS07810, DAES_RS16310, DAES_RS05120, DAES_RS05125, DAES_RS05105

Subsystem: Nitrogen metabolism